One subsystem of Path2Models BMID000000142195, a genome-scale metabolic model of Rickettsia prowazekii (strain Rp22): 5 reactions and 5 genes.
The model assigns no subsystems; reactions are grouped by the KEGG pathway of their KEGG reaction, so a group may be only a fragment of its pathway. Arrows are two-way because the pipeline did not curate directions.

1. UDP-N-acetylmuramoyl-L-alanine:D-glutamate ligase(ADP-forming), EC 6.3.2.9
   H(+) + ADP + phosphate + UDP-N-acetylmuramoyl-L-alanyl-D-glutamate(4-) <-> UDP-N-acetylmuramoyl-L-alaninate(3-) + ATP + D-glutamate  (intracellular)
   Genes: rpr22_CDS400

2. UDP-N-acetylmuramate:L-alanine ligase (ADP-forming), EC 6.3.2.8
   H(+) + UDP-N-acetylmuramoyl-L-alaninate(3-) + ADP + phosphate <-> ATP + L-alanine zwitterion + UDP-N-acetyl-alpha-D-muramate  (intracellular)
   Genes: rpr22_CDS241

3. L-Glutamine amidohydrolase, EC 1.4.1.13, 1.4.7.1, 3.5.1.2, 3.5.1.38, 4.3.3.6, 6.3.5.4, 6.3.5.5
   H2O + L-glutamine zwitterion <-> NH4(+) + L-glutamate  (intracellular)
   Genes: rpr22_CDS480

4. L-glutamate:NAD+ oxidoreductase (deaminating), EC 1.4.1.2, 1.4.1.3, 1.4.1.4
   H2O + NAD(+) + L-glutamate <-> H(+) + NADH(2-) + NH4(+) + 2-oxoglutarate  (intracellular)
   Genes: rpr22_CDS741 or rpr22_CDS085

5. L-Glutamate:NADP+ oxidoreductase (deaminating), EC 1.4.1.13, 1.4.1.2, 1.4.1.3, 1.4.1.4
   H2O + NADP(+) + L-glutamate <-> H(+) + NH4(+) + 2-oxoglutarate + NADPH  (intracellular)
   Genes: rpr22_CDS085 or rpr22_CDS741

Subsystem: D-Glutamine and D-glutamate metabolism